alpha-Linolenic acid metabolism - Stenotrophomonas sp. 169
KEGG pathway steq00592
Organism: Stenotrophomonas sp. 169 (Prokaryotes > Bacteria > other Gammaproteobacteria > Stenotrophomonas)
Projected from a reference pathway through KEGG orthologs, so not all of it need apply to this organism.
Only part of this genome's gene assignments is listed here.
Class: Metabolism > Lipid metabolism

Reactions:
* 3-Oxo-OPC8-CoA => OPC6-CoA. OPC6-CoA + Acetyl-CoA <=> CoA + 3-Oxo-OPC8-CoA (R07891, EC 2.3.1.16). Catalysed by acetyl-CoA acyltransferase: ICJ04_10790.
* 3-Oxo-OPC6-CoA => OPC4-CoA. OPC4-CoA + Acetyl-CoA <=> CoA + 3-Oxo-OPC6-CoA (R07895, EC 2.3.1.16). Catalysed by acetyl-CoA acyltransferase: ICJ04_10790.
* 3-Oxo-OPC4-CoA => (+)-7-Isojasmonic acid CoA. (+)-7-Isojasmonic acid CoA + Acetyl-CoA <=> CoA + 3-Oxo-OPC4-CoA (R07899, EC 2.3.1.16). Catalysed by acetyl-CoA acyltransferase: ICJ04_10790.
* Phosphatidylcholine => (9Z,12Z,15Z)-Octadecatrienoic acid. Phosphatidylcholine + H2O <=> 1-Acyl-sn-glycero-3-phosphocholine + (9Z,12Z,15Z)-Octadecatrienoic acid (R07859, EC 3.1.1.4). Catalysed by phospholipase A1/A2: ICJ04_07395.
* Phosphatidylcholine => (9Z,12Z,15Z)-Octadecatrienoic acid. Phosphatidylcholine + H2O <=> 2-Acyl-sn-glycero-3-phosphocholine + (9Z,12Z,15Z)-Octadecatrienoic acid (R07860, EC 3.1.1.32). Catalysed by phospholipase A1/A2: ICJ04_07395.
